N-glycan degradation in Escherichia coli MA6
Subsystem of AGORA2 Escherichia coli MA6, a genome-scale metabolic model of Escherichia coli MA6, version 2.01. It holds 8 reactions and 9 genes.

1. CMP-N-acetylneuraminate:alpha-N-acetylneuraminyl-2,3-beta-D-galactoside alpha-2,8-N-acetylneuraminyltransferase (ANANBGANANT)
   CMP-N-acetyl-beta-neuraminate(2-) + alpha-N-acetylneuraminosyl-(2->3)-beta-D-galactosyl-(1->4)-beta-D-glucosylceramide(1-) <-> CMP + GD3 + H+  (cytosol)
   Genes: BE28_RS21205 or WP_000347215.1

2. CMP-N-acetylneuraminate:alpha-N-acetylneuraminyl-2,3-beta-D-galactoside alpha-2,8-N-acetylneuraminyltransferase (ANANGAANT)
   alpha-N-Acetylneuraminyl-2,3-beta-D-galactosyl-R + CMP-N-acetyl-beta-neuraminate(2-) <-> alpha-N-Acetylneuraminyl-2,8-alpha-N-acetylneuraminyl-2,3-beta-D- galactosyl-R + CMP + H+  (cytosol)
   Genes: WP_000347215.1 or BE28_RS21205

3. Acylneuraminyl hydrolase (ANH)
   N-acetylneuraminate + GT1b <-> GQ1 + H2O  (cytosol)
   Genes: WP_000871478.1

4. Acylneuraminyl hydrolase (ANMNLH)
   N-acetylneuraminate + D-galactosyl-N-acylsphingosine + H+ <-> N-Acetylneuraminyl-Galactosylceramide + H2O  (cytosol)
   Genes: WP_000871478.1

5. beta-L-galactose-1-phosphate phosphohydrolase (BGALPPH)
   D-galactopyranose 1-phosphate + H2O <-> L-Galactose + phosphate  (cytosol)
   Genes: WP_001302045.1

6. Dolichyl-beta-D-mannosyl-phosphate dolichylphosphohydrolase (DCLMPDOH)
   Dolichyl phosphate D-mannose, human liver homolog + 10 H2O <-> dolichyl phosphate(2-) + 10 H+ + 10 D-Mannose  (cytosol)
   Genes: WP_001302384.1

7. D-Galactosyl-N-acetyl-D-galactosaminyl-(N-acetylneuraminyl)-D- galactosyl-D-glucosylceramide galactohydrolase (GAGDGGCGH)
   ganglioside GM1 + H2O <-> N-Acetyl-D-galactosaminyl-1,4-beta-N-acetylneuraminyl-2,3-alpha-D- galactosyl-1,4-beta-D-glucosylceramide + D-Galactose  (cytosol)
   Genes: BE28_RS21595 or WP_000177948.1

8. UDP-alpha-D-galactose:D-galactosyl-(1->4)-beta-D-glucosyl-R 3-beta-galactosyltransferase (GALGGT)
   D-Galactosyl-1,4-beta-D-glucosyl-R + UDP-D-galactose(2-) <-> D-Galactosyl-1,3-beta-D-galactosyl-1,4-beta-D-glucosyl-R + H+ + UDP  (cytosol)
   Genes: BE28_RS22715 or WP_000139661.1